Sulfur cycle - Burkholderia pseudomallei MSHR511
KEGG pathway bpsm01320
Organism: Burkholderia pseudomallei MSHR511 (Prokaryotes > Bacteria > Betaproteobacteria > Burkholderia)
Projected from a reference pathway through KEGG orthologs, so not all of it need apply to this organism.
Class: Pathway map

[Assimilatory sulfate reduction, sulfate => H2S (module M00176, complete in this genome)]
(1) Sulfate => Adenylyl sulfate. ATP + Sulfate <=> Diphosphate + Adenylyl sulfate (R00529, EC 2.7.7.4). Catalysed by sulfate adenylyltransferase subunit 1: cysN (BBQ_2486); sulfate adenylyltransferase subunit 2: BBQ_1115, cysD (BBQ_2487).
(2) Adenylyl sulfate => 3'-Phosphoadenylyl sulfate. ATP + Adenylyl sulfate <=> ADP + 3'-Phosphoadenylyl sulfate (R00509, EC 2.7.1.25). Catalysed by adenylylsulfate kinase: cysC (BBQ_1099), BBQ_1544, cysC (BBQ_4203), cysC (BBQ_963).
(3) 3'-Phosphoadenylyl sulfate => Sulfite. Thioredoxin + 3'-Phosphoadenylyl sulfate <=> Thioredoxin disulfide + Sulfite + Adenosine 3',5'-bisphosphate (R02021, EC 1.8.4.8). Catalysed by phosphoadenosine phosphosulfate reductase: BBQ_2488.
(4) Sulfite => Hydrogen sulfide. Hydrogen sulfide + 3 NADP+ + 3 H2O <=> Sulfite + 3 NADPH + 3 H+ (R00858, EC 1.8.1.2). Catalysed by sulfite reductase (NADPH) flavoprotein alpha-component: BBQ_4684, BBQ_4925; sulfite reductase (NADPH) hemoprotein beta-component: BBQ_2127, BBQ_2490.

[Further reactions]
  Thiosulfate => Tetrathionate. 2 Thiosulfate + 2 Ferricytochrome c <=> Tetrathionate + 2 Ferrocytochrome c (R00029, EC 1.8.2.2). Catalysed by thiosulfate dehydrogenase: BBQ_4410.

[Modules complete in this genome]
  Assimilatory sulfate reduction, sulfate => H2S (M00176)
